One subsystem of 1496.0 (lanl/friendlyNets), a genome-scale metabolic model of Clostridioides difficile: 13 reactions and 14 genes.
The model file names no subsystems; reactions are grouped by the subsystem or pathway that their identifiers have in BiGG, VMH, KEGG or MetaCyc, so a group may be only a fragment of its pathway.

1. N-Succinyl-LL-2,6-diaminoheptanedioate amidohydrolase, EC 3.5.1.18
   N-Succinyl-L-2,6-diaminopimelate + H2O <-> Succinate + LL-2,6-Diaminopimelate  (cytosol)
   Genes: WP_262053079.1 or WP_003425437.1

2. LL-2,6-Diaminoheptanedioate 2-epimerase, EC 5.1.1.7
   LL-2,6-Diaminopimelate <-> meso-2,6-Diaminopimelate  (cytosol)
   Genes: WP_262053709.1

3. UDP-N-acetylmuramoyl-L-alanyl-D-glutamate:(L)-meso-2,6-diaminoheptanedioate gamma-ligase (ADP-forming), EC 6.3.2.13
   UDP-N-acetylmuramoyl-L-alanyl-D-glutamate + ATP + meso-2,6-Diaminopimelate -> ADP + Phosphate + H+ + UDP-N-acetylmuramoyl-L-alanyl-D-gamma-glutamyl-meso-2-6-diaminopimelate  (cytosol)
   Genes: WP_262053679.1

4. UDP-N-acetylmuramoyl-L-alanyl-D-glutamyl-meso-2,6-diaminoheptanedioate:D-alanyl-D-alanine ligase(ADP-forming), EC 6.3.2.10, 6.3.2.15
   ATP + Ala-Ala + UDP-N-acetylmuramoyl-L-alanyl-D-gamma-glutamyl-meso-2-6-diaminopimelate -> ADP + Phosphate + H+ + UDP-N-acetylmuramoyl-L-alanyl-D-glutamyl-6-carboxy-L-lysyl-D-alanyl- D-alanine  (cytosol)
   Genes: WP_003427003.1

5. meso-2,6-diaminoheptanedioate carboxy-lyase (L-lysine-forming), EC 4.1.1.20
   H+ + meso-2,6-Diaminopimelate -> L-Lysine + CO2  (cytosol)
   Genes: WP_003428981.1 or WP_262052461.1

6. L-aspartate-4-semialdehyde hydro-lyase [adding pyruvate and cyclizing; (2S,4S)-4-hydroxy-2,3,4,5-tetrahydrodipicolinate-forming], EC 4.3.3.7
   Pyruvate + L-Aspartate4-semialdehyde <-> (2S,4S)-4-Hydroxy-2,3,4,5-tetrahydrodipicolinate + H2O + H+  (cytosol)
   Genes: WP_165483813.1 or dapA or WP_070112902.1 or WP_262053530.1

7. 2,3,4,5-tetrahydrodipicolinate:NADP+ 4-oxidoreductase
   H2O + NADP + tetrahydrodipicolinate <-> NADPH + H+ + (2S,4S)-4-Hydroxy-2,3,4,5-tetrahydrodipicolinate  (cytosol)
   Genes: WP_262053354.1 or WP_077704608.1

8. 2,3,4,5-tetrahydrodipicolinate:NAD+ 4-oxidoreductase, EC 1.17.1.8
   H2O + NAD + tetrahydrodipicolinate <-> NADH + H+ + (2S,4S)-4-Hydroxy-2,3,4,5-tetrahydrodipicolinate  (cytosol)
   Genes: WP_262053354.1 or WP_077704608.1

9. rxn03012, EC 3.5.99.-
   L-2-Amino-6-oxopimelate -> H2O + H+ + tetrahydrodipicolinate  (cytosol)

10. Acetyl-CoA:L-2,3,4,5-tetrahydrodipicolinate N2-acetyltransferase, EC 2.3.1.89
   tetrahydrodipicolinate + H2O + Acetyl-CoA -> L-2-Acetamido-6-oxopimelate + CoA  (cytosol)
   Genes: dapD

11. Acetyl-L,L-diaminopimelate aminotransferase, EC 2.6.1.-
   L-Glutamate + L-2-Acetamido-6-oxopimelate -> N-acetyl-LL-2,6-diaminopimelate + 2-Oxoglutarate  (cytosol)

12. N6-Acetyl-LL-2,6-diaminoheptanedioate amidohydrolase, EC 3.5.1.47
   H2O + N-acetyl-LL-2,6-diaminopimelate -> Acetate + LL-2,6-Diaminopimelate  (cytosol)

13. 2,3,4,5-Tetrahydrodipicolinate:NADP+ oxidoreductase, EC 1.3.1.26
   NADP + tetrahydrodipicolinate <-> NADPH + H+ + Dihydrodipicolinate  (cytosol)
   Genes: WP_262053354.1 or WP_077704608.1

Subsystem: Lysine biosynthesis